Benzoate degradation in an organism or community that the file does not name
Subsystem of Automatically generated from KEGG database (eljungqvist/eciGEL), a genome-scale metabolic model of an organism or community that the file does not name. It holds 21 reactions and 13 genes.

1. 2-hydroxymuconate semialdehyde:NAD+ 6-oxidoreductase, EC 1.2.1.85
   H2O + NAD+ + 2-Hydroxymuconate semialdehyde → NADH + 2 H+ + 2-Hydroxymuconate  (cytosol)
   Genes: IB49_05715
   Note: Included by getKEGGModelForOrganism (using HMMs)

2. 4-carboxymethylbut-3-en-4-olide enol-lactonohydrolase, EC 3.1.1.24
   H2O + 2-Oxo-2,3-dihydrofuran-5-acetate → H+ + 3-Oxoadipate  (cytosol)
   Genes: IB49_06255
   Note: Included by getKEGGModelForOrganism (using HMMs)

3. Succinyl-CoA:3-oxoadipate CoA-transferase, EC 2.8.3.6
   Succinyl-CoA + 3-Oxoadipate → Succinate + 3-Oxoadipyl-CoA  (cytosol)
   Genes: IB49_01875
   Note: Included by getKEGGModelForOrganism (using HMMs)

4. Succinyl-CoA:3-oxoadipate CoA-transferase (reversible), EC 2.8.3.6
   Succinate + 3-Oxoadipyl-CoA → Succinyl-CoA + 3-Oxoadipate  (cytosol)
   Genes: IB49_01875
   Note: Included by getKEGGModelForOrganism (using HMMs)

5. 2-Carboxy-2,5-dihydro-5-oxofuran-2-acetate lyase (decyclizing), EC 5.5.1.2
   2-Carboxy-2,5-dihydro-5-oxofuran-2-acetate → H+ + 3-Carboxy-cis,cis-muconate  (cytosol)
   Genes: IB49_11710
   Note: Included by getKEGGModelForOrganism (using HMMs)

6. rxn03864, EC 1.1.1.-
   NAD+ + 2-Hydroxycyclohexane-1-carboxyl-CoA → NADH + H+ + 2-Ketocyclohexane-1-carboxyl-CoA  (cytosol)
   Genes: IB49_16180
   Note: Included by getKEGGModelForOrganism (using HMMs)

7. rxn03871, EC 3.1.2.-
   H2O + 2-Ketocyclohexane-1-carboxyl-CoA → H+ + 6-Carboxyhexanoyl-CoA  (cytosol)
   Genes: IB49_06250
   Note: Included by getKEGGModelForOrganism (using HMMs)

8. (reversible), EC 3.1.2.-
   H+ + 6-Carboxyhexanoyl-CoA → H2O + 2-Ketocyclohexane-1-carboxyl-CoA  (cytosol)
   Genes: IB49_06250
   Note: Included by getKEGGModelForOrganism (using HMMs)

9. rxn03879, EC 4.2.1.-
   2-Hydroxycyclohexane-1-carboxyl-CoA → H2O + Cyclohex-1-ene-1-carboxyl-CoA  (cytosol)
   Genes: IB49_18375
   Note: Included by getKEGGModelForOrganism (using HMMs)

10. cyclohex-1-ene-1-carbonyl-CoA:electron transfer flavoprotein oxidoreductase, EC 1.3.8.10
   Electron-transferring flavoprotein + Cyclohex-1-ene-1-carboxyl-CoA → Reduced electron-transferring flavoprotein + Cyclohexa-1,5-diene-1-carbonyl-CoA  (cytosol)
   Genes: IB49_09520
   Note: Included by getKEGGModelForOrganism (using HMMs)

11. cyclohex-1-ene-1-carbonyl-CoA:electron transfer flavoprotein oxidoreductase (reversible), EC 1.3.8.10
   Reduced electron-transferring flavoprotein + Cyclohexa-1,5-diene-1-carbonyl-CoA → Electron-transferring flavoprotein + Cyclohex-1-ene-1-carboxyl-CoA  (cytosol)
   Genes: IB49_09520
   Note: Included by getKEGGModelForOrganism (using HMMs)

12. cyclohexane-1-carbonyl-CoA:electron transfer flavoprotein oxidoreductase, EC 1.3.8.11
   Electron-transferring flavoprotein + Cyclohexane-1-carboxyl-CoA → Reduced electron-transferring flavoprotein + Cyclohex-1-ene-1-carboxyl-CoA  (cytosol)
   Genes: IB49_09520
   Note: Included by getKEGGModelForOrganism (using HMMs)

13. cyclohexane-1-carbonyl-CoA:electron transfer flavoprotein oxidoreductase (reversible), EC 1.3.8.11
   Reduced electron-transferring flavoprotein + Cyclohex-1-ene-1-carboxyl-CoA → Electron-transferring flavoprotein + Cyclohexane-1-carboxyl-CoA  (cytosol)
   Genes: IB49_09520
   Note: Included by getKEGGModelForOrganism (using HMMs)

14. (reversible), EC 6.2.1.-
   Diphosphate + AMP + Cyclohexane-1-carboxyl-CoA → ATP + CoA + Cyclohexane-1-carboxylate  (cytosol)
   Genes: IB49_18355
   Note: Included by getKEGGModelForOrganism (using HMMs)

15. rxn03896, EC 6.2.1.-
   ATP + CoA + Cyclohexane-1-carboxylate → Diphosphate + AMP + Cyclohexane-1-carboxyl-CoA  (cytosol)
   Genes: IB49_18355
   Note: Included by getKEGGModelForOrganism (using HMMs)

16. 3-hydroxypimeloyl-CoA:NAD+ oxidoreductase, EC 1.1.1.35, 1.1.1.259
   NAD+ + 3-Hydroxypimeloyl-CoA → NADH + H+ + 3-Oxopimeloyl-CoA  (cytosol)
   Genes: IB49_09530
   Note: Included by getKEGGModelForOrganism (using HMMs)

17. 3-hydroxypimeloyl-CoA:NAD+ oxidoreductase (reversible), EC 1.1.1.35, 1.1.1.259
   NADH + H+ + 3-Oxopimeloyl-CoA → NAD+ + 3-Hydroxypimeloyl-CoA  (cytosol)
   Genes: IB49_09530
   Note: Included by getKEGGModelForOrganism (using HMMs)

18. dicarboxylate 3oxoacyl-coa thiolase (c7:0), EC 2.3.1.16
   CoA + 3-Oxopimeloyl-CoA → Acetyl-CoA + Glutaryl-CoA  (cytosol)
   Genes: IB49_07135
   Note: Included by getKEGGModelForOrganism (using HMMs)

19. dicarboxylate 3oxoacyl-coa thiolase (c7:0), EC 2.3.1.16
   CoA + 3-Oxopimeloyl-CoA → Acetyl-CoA + Glutaryl-CoA  (cytosol)
   Genes: IB49_05740
   Note: Included by getKEGGModelForOrganism (using HMMs)

20. 2,5-Dihydro-5-oxofuran-2-acetate lyase (decyclizing), EC 5.5.1.1
   H+ + cis,cis-Muconate → (S)-5-Oxo-2,5-dihydrofuran-2-acetate  (cytosol)
   Genes: IB49_09890
   Note: Included by getKEGGModelForOrganism (using HMMs)

21. 2,5-Dihydro-5-oxofuran-2-acetate lyase (decyclizing) (reversible), EC 5.5.1.1
   (S)-5-Oxo-2,5-dihydrofuran-2-acetate → H+ + cis,cis-Muconate  (cytosol)
   Genes: IB49_09890
   Note: Included by getKEGGModelForOrganism (using HMMs)

Genes: IB49_05715, IB49_01875, IB49_06255, IB49_11710, IB49_09530, IB49_16180, IB49_07135, IB49_05740, IB49_06250, IB49_18375, IB49_18355, IB49_09890, IB49_09520